72361.9 (emmamglass/ProbioticsAndWomensHealth): Purine metabolism
Organism: Bacillus vallismortis
86 reactions and 102 genes.
The model file names no subsystems; reactions are grouped by the subsystem or pathway that their identifiers have in BiGG, VMH, KEGG or MetaCyc, so a group may be only a fragment of its pathway.
Gene identifiers with a prefix, such as gao:A2G06_08380, appear to be sequence matches in KEGG and can belong to other species.

1. Sulfate Adenylyltransferase (rxn33490_c), EC 2.7.7.4
   APS + PPi → Sulfate + ATP  (cytosol)
   Genes: gao:A2G06_08380 or bss:BSUW23_08025 or rpe:RPE_1761 or rpc:RPC_4017 or bst:GYO_1398 or siw:GH266_22315 or brk:CWS35_01960

2. Adenylate Cyclase, Nucleus (rxn35429_c), EC 4.6.1.1
   ATP → cAMP + PPi + H+  (cytosol)
   Genes: bof:FQV39_14950 or dti:Desti_4328 or len:LEP3755_10520 or lep:Lepto7376_4199 or apm:HIMB5_00008340 or arp:NIES39_A07050 or sulr:B649_05835 or aba:Acid345_2395 or rhl:LPU83_pLPU83d0820 or arp:NIES39_E02730 or oac:Oscil6304_5106 or lfs:HFV01_24045 or tpi:TREPR_2067 or ter:Tery_3412

3. Adenosine 3',5'-Phosphate 5'-Nucleotidohydrolase, Nucleus (rxn35432_c), EC 3.1.4.17, 3.1.4.53
   H2O + cAMP → AMP + H+  (cytosol)
   Genes: nev:NTE_01099 or ccoh:SAMEA4530647_0482

4. Guanylate Cyclase, Nucleus (rxn35443_c), EC 4.6.1.1, 4.6.1.2
   GTP → cGMP + PPi + H+  (cytosol)
   Genes: bof:FQV39_14950 or dti:Desti_4328 or len:LEP3755_10520 or lep:Lepto7376_4199 or apm:HIMB5_00008340 or arp:NIES39_A07050 or sulr:B649_05835 or aba:Acid345_2395 or rhl:LPU83_pLPU83d0820 or arp:NIES39_E02730 or oac:Oscil6304_5106 or lfs:HFV01_24045 or tpi:TREPR_2067 or ter:Tery_3412

5. XTP pyrophosphohydrolase (rxn01962_c), EC 3.6.1.-, 3.6.1.19, 3.6.1.66
   XTP + H2O → XMP + PPi + 2 H+  (cytosol)
   Genes: gct:GC56T3_0826 or ntr:B0W44_04475 or bss:BSUW23_13755

6. Gmp Synthetase (rxn27919_c), EC 6.3.4.1, 6.3.5.2
   ATP + NH3 + XMP → PPi + AMP + 3 H+ + GMP  (cytosol)
   Genes: bjs:MY9_0709 or lsz:JCM16776_0247

7. 5'-AMP nucleotidase (rxn30908_c), EC 3.1.3.5
   H2O + GMP ⇌ Phosphate + Guanosine  (cytosol)
   Genes: bsl:A7A1_0633 or balt:CFN77_04650 or bln:Blon_2163 or rtr:RTCIAT899_CH15090 or saal:L336_0365 or bana:BARAN1_0251 or nmk:CHR53_23625 or bsr:I33_3337

8. Guanylate Kinase (rxn32176_c), EC 2.7.4.8
   ATP + H+ + GMP ⇌ ADP + GDP  (cytosol)
   Genes: bss:BSUW23_08070

9. Inosine-5'-Phosphate:Nadp+ Oxidoreductase (Aminating) (rxn00837_c), EC 1.6.6.8, 1.7.1.7
   NADPH + 2 H+ + GMP → NADP + NH3 + IMP  (cytosol)
   Genes: bsr:I33_3306

10. IMP dehydrogenase (rxn27944_c), EC 1.1.1.205
   H2O + NAD + IMP ⇌ NADH + H+ + XMP  (cytosol)
   Genes: ebv:F0358_08260 or mfe:Mefer_1507 or bst:GYO_0013 or mema:MMAB1_1008 or mif:Metin_1180 or mae:Maeo_1197 or tpz:Tph_c08930 or adp:NCTC12871_00118

11. GMP synthase (rxn38134_c), EC 6.3.5.2
   H2O + ATP + L-Glutamine + XMP → PPi + AMP + L-Glutamate + 3 H+ + GMP  (cytosol)
   Genes: bjs:MY9_0709 or lsz:JCM16776_0247

12. Xanthosine 5'-Phosphate Phosphohydrolase (rxn33762_c), EC 3.1.3.5
   H2O + XMP → Xanthosine + Phosphate  (cytosol)
   Genes: bsl:A7A1_0633 or balt:CFN77_04650 or bln:Blon_2163 or rtr:RTCIAT899_CH15090 or saal:L336_0365 or bana:BARAN1_0251 or nmk:CHR53_23625 or bsr:I33_3337

13. 5'-AMP nucleotidase (rxn30907_c), EC 3.1.3.5, 3.1.3.99
   H2O + IMP ⇌ Inosine + Phosphate  (cytosol)
   Genes: bsl:A7A1_0633 or balt:CFN77_04650 or bln:Blon_2163 or rtr:RTCIAT899_CH15090 or saal:L336_0365 or bana:BARAN1_0251 or nmk:CHR53_23625 or bsr:I33_3337

14. ADENYLOSUCCINATE-SYNTHASE-RXN (rxn27686_c), EC 6.3.4.4
   GTP + L-Aspartate + IMP → Phosphate + GDP + 2 H+ + Adenylosuccinate  (cytosol)
   Genes: bss:BSUW23_20165

15. 6-N-(1,2-dicarboxyethyl)AMP AMP-lyase (rxn27708_c), EC 4.3.2.2
   Adenylosuccinate ⇌ AMP + Fumarate  (cytosol)
   Genes: bsr:I33_0731

16. 6-N-(1,2-Dicarboxyethyl)Amp Amp-Lyase (rxn35698_c), EC 4.3.2.2
   SAICAR ⇌ Fumarate + AICAR  (cytosol)
   Genes: bsr:I33_0731

17. 10-Formyltetrahydrofolate:5'-phosphoribosyl-5-amino-4- (rxn27692_c), EC 2.1.2.3
   10-Formyltetrahydrofolate + AICAR ⇌ FAICAR + Tetrahydrofolate  (cytosol)
   Genes: bst:GYO_0912

18. Phosphoribosylglycinamide Formyltransferase (rxn32750_c), EC 2.1.2.2
   10-Formyltetrahydrofolate + GAR ⇌ H+ + Tetrahydrofolate + N-Formyl-GAR  (cytosol)
   Genes: bss:BSUW23_03300 or bss:BSUW23_01135

19. Phosphoribosylformylglycinamidine Synthase (rxn32174_c), EC 6.3.5.3
   H2O + ATP + L-Glutamine + N-Formyl-GAR → ADP + Phosphate + L-Glutamate + H+ + 5'-Phosphoribosylformylglycinamidine  (cytosol)
   Genes: taci:TDSAC_1210 or hco:LOKO_01542

20. Phosphoribosylformylglycinamidine Cyclo-Ligase (rxn32851_c), EC 6.3.3.1
   5'-Phosphoribosylformylglycinamidine + ATP ⇌ AIR + ADP + Phosphate + H+  (cytosol)
   Genes: bpro:PMF13cell1_05378 or kbs:EPA93_31380 or bss:BSUW23_03295

21. 5-Amino-1-(5-Phospho-D-Ribosyl)Imidazole:Carbon-Dioxide Ligase (Adp-Forming) (rxn05114_c), EC 6.3.4.18
   ATP + H2CO3 + AIR → 5-phosphoribosyl-5-carboxyaminoimidazole + ADP + Phosphate + 2 H+  (cytosol)
   Genes: bso:BSNT_07018

22. IMP 1,2-hydrolase (decyclizing) (rxn30710_c), EC 2.1.2.3, 3.5.4.10
   FAICAR → H2O + IMP  (cytosol)
   Genes: bst:GYO_0912

23. GTP diphosphohydrolase (diphosphate-forming) (rxn33568_c), EC 3.6.1.19, 3.6.1.8
   H2O + GTP → GMP + PPi + 2 H+  (cytosol)
   Genes: gct:GC56T3_0826 or hay:C3V42_02875 or ntr:B0W44_04475 or bss:BSUW23_13755

24. Glutamine Ribosylpyrophosphate 5-Phosphate Amidotransferase (rxn28100_c), EC 2.4.2.14
   L-Glutamine + H2O + PRPP → 5-Phosphoribosylamine + PPi + L-Glutamate + H+  (cytosol)
   Genes: bst:GYO_0909

25. Phosphoribosylglycinamide Synthetase (rxn27916_c), EC 6.3.4.13
   ATP + Glycine + 5-Phosphoribosylamine → ADP + Phosphate + H+ + GAR  (cytosol)
   Genes: bsy:I653_03255

26. Diphosphate 5-Phospho-Alpha-D-Ribosyltransferase (rxn32386_c), EC 2.4.2.22, 2.4.2.7, 2.4.2.8
   Guanine + PRPP → PPi + H+ + GMP  (cytosol)
   Genes: bsr:I33_2807 or str:Sterm_2755 or syf:Synpcc7942_2454 or bsu:BSU00680 or bst:GYO_2432

27. 1-(5'-Phosphoribosyl)-5-Amino-4-Imidazolecarboxamide:Pyrophosphate Phosphoribosyltransferase (rxn03039_c), EC 2.4.2.7
   5-Amino-4-imidazolecarboxyamide + PRPP → AICAR + PPi + H+  (cytosol)
   Genes: bsr:I33_2807 or syf:Synpcc7942_2454

28. Gtp Diphosphokinase (rxn33193_c), EC 2.7.6.5
   ATP + GTP ⇌ Guanosine 5'-triphosphate,3'-diphosphate + AMP + 2 H+  (cytosol)
   Genes: bst:GYO_3000 or bsu:BSU11600 or bsu:BSU38480

29. Guanosine-5'-Triphosphate,3'-Diphosphate Pyrophosphatase (rxn33412_c), EC 3.6.1.11, 3.6.1.40
   H2O + Guanosine 5'-triphosphate,3'-diphosphate → Phosphate + H+ + Guanosine 3',5'-bis(diphosphate)  (cytosol)
   Genes: tid:Thein_0147

30. Guanosine-3',5'-bis(diphosphate) 3'-pyrophosphohydrolase (rxn33062_c), EC 3.1.7.2
   Guanosine 3',5'-bis(diphosphate) + H2O → PPi + GDP  (cytosol)
   Genes: bst:GYO_3000

31. Allantoinase (rxn19141_c), EC 3.5.2.5
   (S)-(+)-allantoin + H2O → Allantoate + H+  (cytosol)
   Genes: bst:GYO_3534

32. Allantoate deiminase (rxn33359_c), EC 3.5.3.9
   H2O + 2 H+ + Allantoate ⇌ Ureidoglycine + CO2 + NH3  (cytosol)
   Genes: bst:GYO_3551

33. ATP:IDP phosphotransferase (rxn33573_c), EC 2.7.4.6
   IDP + ATP ⇌ ADP + ITP  (cytosol)
   Genes: bsy:I653_10850

34. Inosine 5'-triphosphate pyrophosphohydrolase (rxn32148_c), EC 3.6.1.-, 3.6.1.19, 3.6.1.8
   ITP + H2O → IMP + PPi + 2 H+  (cytosol)
   Genes: gct:GC56T3_0826 or hay:C3V42_02875 or ntr:B0W44_04475 or bss:BSUW23_13755

35. ATP:ADP phosphatransferase (rxn14393_c)
   →
   Genes: bsy:I653_10850 Closed in the default model.

36. Gdp Phosphotransferase (rxn33024_c), EC 2.7.4.6
   ATP + GDP ⇌ ADP + GTP  (cytosol)
   Genes: bsy:I653_10850

37. Atp:Didp Phosphotransferase (rxn02517_c), EC 2.7.4.6
   dIDP + ATP ⇌ dITP + ADP  (cytosol)
   Genes: bsy:I653_10850

38. 2'-Deoxyinosine-5'-triphosphate pyrophosphohydrolase (rxn02518_c), EC 3.6.1.-, 3.6.1.19
   dITP + H2O → dIMP + PPi + 2 H+  (cytosol)
   Genes: gct:GC56T3_0826 or ntr:B0W44_04475 or bss:BSUW23_13755

39. (S)-Ureidoglycolate:NADP+ oxidoreductase (rxn02103_c), EC 1.1.1.154
   Ureidoglycolate + NADP ⇌ Oxalurate + NADPH + H+  (cytosol)
   Genes: bss:BSUW23_06275

40. (S)-Ureidoglycolate:NAD+ oxidoreductase (rxn02102_c), EC 1.1.1.154, 1.1.1.350
   NAD + Ureidoglycolate ⇌ Oxalurate + NADH + H+  (cytosol)
   Genes: bss:BSUW23_06275

41. 2',3'-Cyclic GMP 3'-nucleotidohydrolase (rxn19339_c), EC 3.1.4.16
   2',3'-Cyclic GMP + H2O ⇌ Gp + H+  (cytosol)
   Genes: bsl:A7A1_0633 or nmk:CHR53_23625

42. 3'-nucleotidase (GMP) (rxn17765_c), EC 3.1.3.6
   H2O + Gp → Guanosine + Phosphate  (cytosol)
   Genes: bsl:A7A1_0633 or nmk:CHR53_23625

43. 2',3'-Cyclic AMP 3'-nucleotidohydrolase (rxn19338_c), EC 3.1.4.16
   2',3'-Cyclic AMP + H2O ⇌ 3'-AMP + H+  (cytosol)
   Genes: bsl:A7A1_0633 or nmk:CHR53_23625

44. 3'-Adenosine monophosphate phosphohydrolase (rxn17763_c), EC 3.1.3.6
   H2O + 3'-AMP → Phosphate + Adenosine  (cytosol)
   Genes: bsl:A7A1_0633 or nmk:CHR53_23625

45. Purine Nucleoside Phosphorylase (rxn30188_c), EC 2.4.2.1
   Phosphate + Adenosine ⇌ Adenine + Ribose 1-phosphate  (cytosol)
   Genes: bss:BSUW23_11535 or bsr:I33_2203

46. ADENPRIBOSYLTRAN-RXN (rxn38024_c), EC 2.4.2.7, 2.4.2.8
   Adenine + PRPP → PPi + AMP + H+  (cytosol)
   Genes: bsr:I33_2807 or syf:Synpcc7942_2454 or bsu:BSU00680

47. Adenine aminohydrolase (rxn00926_c), EC 3.5.4.2
   H2O + H+ + Adenine ⇌ HYXN + NH3  (cytosol)
   Genes: bst:GYO_1788 or bst:GYO_4553

48. Hypoxanthine:Nad+ Oxidoreductase (rxn32917_c), EC 1.17.1.4
   H2O + NAD + HYXN ⇌ NADH + H+ + XAN  (cytosol)
   Genes: bsu:BSU32510

49. Xmp:Pyrophosphate Phosphoribosyltransferase (rxn33365_c), EC 2.4.2.22, 2.4.2.8
   XAN + PRPP → PPi + H+ + XMP  (cytosol)
   Genes: str:Sterm_2755 or bsu:BSU00680 or bst:GYO_2432

50. Xanthine Dehydrogenase (rxn31779_c), EC 1.1.1.204, 1.17.1.4
   H2O + NAD + XAN ⇌ Urate + NADH + H+  (cytosol)
   Genes: bsu:BSU32510

51. Urate,Nadh:Oxygen Oxidoreductase (5-Hydroxyisourate Forming) (rxn16356_c), EC 1.14.13.113
   NADH + O2 + H+ + Urate → 5-Hydroxyisourate + H2O + NAD  (cytosol)
   Genes: kgy:EHF36_08190

52. Xanthosine:Orthophosphate Ribosyltransferase (rxn33382_c), EC 2.4.2.-, 2.4.2.1
   XAN + Ribose 1-phosphate → Phosphate + Xanthosine  (cytosol)
   Genes: bss:BSUW23_11535 or bsr:I33_2203

53. Inosine:Phosphate Alpha-D-Ribosyltransferase (rxn01358_c), EC 2.4.2.1, 2.4.2.15
   HYXN + Ribose 1-phosphate → Phosphate + Inosine  (cytosol)
   Genes: bss:BSUW23_11535 or bsr:I33_2203

54. Deoxyinosine:orthophosphate ribosyltransferase (rxn01985_c), EC 2.4.2.1, 2.4.2.4
   HYXN + deoxyribose-1-phosphate → Deoxyinosine + Phosphate  (cytosol)
   Genes: bss:BSUW23_11535 or bsr:I33_2203

55. Hypoxanthine Phosphoribosyltransferase (rxn32969_c), EC 2.4.2.8
   PRPP + HYXN → PPi + H+ + IMP  (cytosol)
   Genes: bsu:BSU00680

56. Deoxyadenosine:orthophosphate ribosyltransferase (rxn01859_c), EC 2.4.2.1
   Adenine + deoxyribose-1-phosphate → Phosphate + Deoxyadenosine  (cytosol)
   Genes: bss:BSUW23_11535 or bsr:I33_2203

57. ATP:deoxyadenosine 5'-phosphotransferase (rxn01508_c), EC 2.7.1.76
   ATP + Deoxyadenosine ⇌ ADP + H+ + dAMP  (cytosol)
   Genes: bss:BSUW23_00075

58. 2'-Deoxyadenosine 5'-monophosphate phosphohydrolase (rxn33474_c), EC 3.1.3.5
   dAMP + H2O → Deoxyadenosine + Phosphate  (cytosol)
   Genes: bsl:A7A1_0633 or balt:CFN77_04650 or bln:Blon_2163 or rtr:RTCIAT899_CH15090 or saal:L336_0365 or bana:BARAN1_0251 or nmk:CHR53_23625 or bsr:I33_3337

59. Atp:Damp Phosphotransferase (rxn32473_c), EC 2.7.4.11, 2.7.4.3
   ATP + H+ + dAMP ⇌ ADP + dADP  (cytosol)
   Genes: bsy:I653_00690

60. Dadp Phosphotransferase (rxn31847_c), EC 2.7.4.6
   dADP + ATP ⇌ dATP + ADP  (cytosol)
   Genes: bsy:I653_10850

61. dATP:pyruvate 2-O-phosphotransferase (rxn35439_c), EC 2.7.1.40
   Phosphoenolpyruvate + H+ + dADP ⇌ Pyruvate + dATP  (cytosol)
   Genes: bss:BSUW23_14185

62. GTP:pyruvate 2-O-phosphotransferase (rxn35442_c), EC 2.7.1.40
   GDP + Phosphoenolpyruvate + H+ ⇌ Pyruvate + GTP  (cytosol)
   Genes: bss:BSUW23_14185

63. dATP:pyruvate O2-phosphotransferase (rxn35430_c), EC 2.7.1.40
   Phosphoenolpyruvate + H+ + dGDP ⇌ Pyruvate + dGTP  (cytosol)
   Genes: bss:BSUW23_14185

64. 2'-Deoxyguanosine 5'-triphosphate diphosphohydrolase (rxn32974_c), EC 3.6.1.-, 3.6.1.19
   dGTP + H2O → dGMP + PPi + 2 H+  (cytosol)
   Genes: gct:GC56T3_0826 or ntr:B0W44_04475 or bss:BSUW23_13755

65. 2'-Deoxyguanosine 5'-monophosphate phosphohydrolase (rxn32378_c), EC 3.1.3.5
   H2O + dGMP → Deoxyguanosine + Phosphate  (cytosol)
   Genes: bsl:A7A1_0633 or balt:CFN77_04650 or bln:Blon_2163 or rtr:RTCIAT899_CH15090 or saal:L336_0365 or bana:BARAN1_0251 or nmk:CHR53_23625 or bsr:I33_3337

66. ATP:deoxyguanosine 5'-phosphotransferase (rxn01444_c), EC 2.7.1.113
   ATP + Deoxyguanosine ⇌ ADP + H+ + dGMP  (cytosol)
   Genes: bss:BSUW23_00080

67. Dgmp Phosphotransferase (rxn32939_c), EC 2.7.4.12, 2.7.4.8
   ATP + H+ + dGMP ⇌ ADP + dGDP  (cytosol)
   Genes: bss:BSUW23_08070

68. Dgdp Phosphotransferase (rxn33383_c), EC 2.7.4.6
   dGDP + ATP ⇌ ADP + dGTP  (cytosol)
   Genes: bsy:I653_10850

69. dGTP triphosphohydrolase (rxn01352_c), EC 3.1.5.1
   H2O + dGTP ⇌ Deoxyguanosine + H+ + Triphosphate  (cytosol)
   Genes: aoi:AORI_4961

70. 2'-Deoxyguanosine 5'-diphosphate:oxidized-thioredoxin (rxn30429_c), EC 1.17.4.1
   GDP + trdrd ⇌ H2O + dGDP + trdox  (cytosol)
   Genes: bacy:QF06_07740 or bst:GYO_2098 or pzi:CWO85_01355

71. 2'-Deoxyadenosine 5'-diphosphate:oxidized-thioredoxin (rxn30428_c), EC 1.17.4.1
   ADP + trdrd ⇌ H2O + dADP + trdox  (cytosol)
   Genes: bacy:QF06_07740 or bst:GYO_2098 or pzi:CWO85_01355

72. Purine Nucleoside Phosphorylase (rxn30189_c), EC 2.4.2.1, 2.4.2.15
   Guanine + Ribose 1-phosphate → Phosphate + Guanosine  (cytosol)
   Genes: bss:BSUW23_11535 or bsr:I33_2203

73. ADENOSINE-KINASE-RXN (rxn38020_c), EC 2.7.1.20, 2.7.1.74
   ATP + Adenosine → ADP + AMP + H+  (cytosol)
   Genes: bss:BSUW23_00075

74. 5'-Nucleotidase (rxn31973_c), EC 3.1.3.5
   H2O + AMP → Adenosine + Phosphate  (cytosol)
   Genes: bsl:A7A1_0633 or balt:CFN77_04650 or bln:Blon_2163 or rtr:RTCIAT899_CH15090 or saal:L336_0365 or bana:BARAN1_0251 or nmk:CHR53_23625 or bsr:I33_3337

75. 3.6.4.9-RXN (rxn38233_c), EC 3.6.1.15, 3.6.1.3, 3.6.1.5
   H2O + ATP → ADP + Phosphate + H+  (cytosol)
   Genes: mcub:MCBB_0095 or bst:GYO_3663 or saf:SULAZ_1426 or aaxa:NCTC10138_00241 or hay:C3V42_02875 or csc:Csac_0225 or bfx:BC359_08535

76. Phosphoribosylaminoimidazole-Succinocarboxamide Synthetase (rxn37546_c), EC 6.3.2.6
   5'-Phosphoribosyl-4-carboxy-5-aminoimidazole + ATP + L-Aspartate → SAICAR + ADP + Phosphate + 2 H+  (cytosol)
   Genes: pra:PALO_01055 or bst:GYO_0905

77. 5-carboxyamino-1-(5-phospho-D-ribosyl)imidazole carboxymutase (rxn05115_c), EC 5.4.99.18
   5'-Phosphoribosyl-4-carboxy-5-aminoimidazole → 5-phosphoribosyl-5-carboxyaminoimidazole + H+  (cytosol)
   Genes: bss:BSUW23_03255

78. Adenylylsulfate Kinase (rxn27688_c), EC 2.7.1.25
   ATP + APS ⇌ ADP + 3-phosphoadenylylsulfate + H+  (cytosol)
   Genes: rpe:RPE_1761 or rpc:RPC_4017 or bss:BSUW23_05530 or siw:GH266_22315 or brk:CWS35_01960 or bsl:A7A1_3525

79. Deoxyguanosine:orthophosphate ribosyltransferase (rxn01446_c), EC 2.4.2.1, 2.4.2.4
   deoxyribose-1-phosphate + Guanine → Phosphate + Deoxyguanosine  (cytosol)
   Genes: bss:BSUW23_11535 or bsr:I33_2203

80. Adp-Ribose Pyrophosphatase (rxn28560_c), EC 3.6.1.-, 3.6.1.13, 3.6.1.21
   ADPribose + H2O → AMP + 2 H+ + ribose-5-phosphate  (cytosol)
   Genes: bsl:A7A1_3055

81. Guanine Deaminase (rxn33256_c), EC 3.5.4.3
   H2O + H+ + Guanine → NH3 + XAN  (cytosol)
   Genes: bss:BSUW23_06750

82. ATP Pyrophosphatase (rxn33891_c), EC 3.6.1.8
   H2O + ATP → PPi + AMP + 2 H+  (cytosol)
   Genes: hay:C3V42_02875

83. Adenylokinase (rxn27685_c), EC 2.7.4.3
   ATP + AMP + H+ ⇌ 2 ADP  (cytosol)
   Genes: bsy:I653_00690

84. APS:ATP adenylyltransferase (rxn35431_c), EC 2.7.7.53
   ATP + APS → Sulfate + H+ + AppppA  (cytosol)
   Genes: cef:CE0265

85. Bis(5'-Nucleosyl)-Tetraphosphatase (Symmetrical) (rxn35438_c), EC 3.6.1.41
   AppppA + H2O ⇌ 2 ADP  (cytosol)
   Genes: bli:BL05112

86. ADP:ATP adenylyltransferase (rxn35428_c), EC 2.7.7.53
   ATP + ADP → Phosphate + H+ + AppppA  (cytosol)
   Genes: cef:CE0265